Path2Models BMID000000141320: Streptomycin biosynthesis
Organism: Syntrophobotulus glycolicus (strain DSM 8271 / FlGlyR)
6 reactions and 8 genes.
The model assigns no subsystems; reactions are grouped by the KEGG pathway of their KEGG reaction, so a group may be only a fragment of its pathway. Arrows are two-way because the pipeline did not curate directions.

1. ATP:D-glucose 6-phosphotransferase (MNXR2720_i), EC 2.7.1.1, 2.7.1.2
   H(+) + beta-D-glucose 6-phosphate(2-) + ADP ⇌ ATP + D-glucopyranose  (intracellular)
   Genes: Sgly_0721

2. dTDP-4-dehydro-6-deoxy-D-glucose 3,5-epimerase (MNXR20325_i), EC 5.1.3.13
   dTDP-4-dehydro-6-deoxy-L-mannose(2-) ⇌ dTDP-4-dehydro-6-deoxy-alpha-D-glucose  (intracellular)
   Genes: Sgly_2643 or MetaCyc_GHJ4_2706_MONOMER

3. dTDPglucose 4,6-hydro-lyase (MNXR5009_i), EC 4.2.1.46
   H2O + dTDP-4-dehydro-6-deoxy-alpha-D-glucose ⇌ dTDP-alpha-D-glucose  (intracellular)
   Genes: Sgly_1555 or MetaCyc_GHJ4_1581_MONOMER

4. dTTP:alpha-D-glucose-1-phosphate thymidylyltransferase (MNXR31449_i), EC 2.7.7.24, 2.7.7.33
   H(+) + diphosphate(3-) + dTDP-alpha-D-glucose ⇌ H(+) + dTTP(3-) + alpha-D-glucose 1-phosphate(2-)  (intracellular)
   Genes: Sgly_1554 or MetaCyc_GHJ4_1580_MONOMER

5. alpha-D-Glucose 1-phosphate 1,6-phosphomutase (MNXR53829_i), EC 5.4.2.2, 5.4.2.5
   beta-D-glucose 6-phosphate(2-) ⇌ alpha-D-glucose 1-phosphate(2-)  (intracellular)
   Genes: Sgly_0866

6. dTDP-6-deoxy-L-talose:NADP+ 4-oxidoreductase (MNXR19172_i), EC 1.1.1.133, 1.1.1.134
   H(+) + dTDP-4-dehydro-6-deoxy-L-mannose(2-) + NADPH ⇌ NADP(+) + dTDP-6-deoxy-beta-L-mannose  (intracellular)

Genes: Sgly_0721, Sgly_2643, MetaCyc_GHJ4_2706_MONOMER, Sgly_1555, MetaCyc_GHJ4_1581_MONOMER, Sgly_1554, MetaCyc_GHJ4_1580_MONOMER, Sgly_0866